A KEGG organism pathway
Organism: Wolbachia endosymbiont of Drosophila pseudotakahashii (Prokaryotes > Bacteria > Alphaproteobacteria > Wolbachia)
Derived from the reference map by orthology, which does not show that the pathway is active here.

Reaction sequence 1 (genes listed for only part of it):
(1) Acetyl-CoA => Pyruvate. Reaction R01196 or R10866. No gene is listed for this step.
(2) Pyruvate => Phosphoenolpyruvate. ATP + Pyruvate + Orthophosphate <=> AMP + Phosphoenolpyruvate + Diphosphate (R00206, EC 2.7.9.1). Catalysed by pyruvate, orthophosphate dikinase: ppdK (ONI09_02800).
(3) Phosphoenolpyruvate => Oxaloacetate. Reaction R00345. No gene is listed for this step.
(4) Oxaloacetate => (S)-Malate. (S)-Malate + NAD+ <=> Oxaloacetate + NADH + H+ (R00342, EC 1.1.1.37). Catalysed by malate dehydrogenase: mdh (ONI09_01875).
(5) (S)-Malate <=> Fumarate. (S)-Malate <=> Fumarate + H2O (R01082, EC 4.2.1.2). Catalysed by fumarate hydratase, class II: fumC (ONI09_03670).
(6) Fumarate <=> Succinate. Quinone + Succinate <=> Hydroquinone + Fumarate (R02164, EC 1.3.5.1). Catalysed by succinate dehydrogenase flavoprotein subunit: sdhA (ONI09_03970); succinate dehydrogenase iron-sulfur subunit: ONI09_02615; succinate dehydrogenase cytochrome b subunit: sdhC (ONI09_06305); succinate dehydrogenase membrane anchor subunit: sdhD (ONI09_06310).
(7) Succinate => Succinyl-CoA. ATP + Succinate + CoA <=> ADP + Orthophosphate + Succinyl-CoA (R00405, EC 6.2.1.5). Catalysed by succinyl-CoA synthetase alpha subunit: sucD (ONI09_06235); succinyl-CoA synthetase beta subunit: sucC (ONI09_06240).
(8) Succinyl-CoA => 2-Oxoglutarate. Reaction R01197. No gene is listed for this step.
(9) 2-Oxoglutarate => Isocitrate. Isocitrate + NADP+ <=> 2-Oxoglutarate + CO2 + NADPH + H+ (R00267, EC 1.1.1.42). Catalysed by isocitrate dehydrogenase: icd (ONI09_02285).
(10) Isocitrate => cis-Aconitate. Isocitrate <=> cis-Aconitate + H2O (R01900, EC 4.2.1.3). Catalysed by aconitate hydratase A / 2-methylisocitrate dehydratase: acnA (ONI09_05700).
(11) cis-Aconitate => Citrate. Citrate <=> cis-Aconitate + H2O (R01325, EC 4.2.1.3). Catalysed by aconitate hydratase A / 2-methylisocitrate dehydratase: acnA.
(12) Citrate => (3S)-Citryl-CoA. Reaction R01322. No gene is listed for this step.
(13) (3S)-Citryl-CoA => Oxaloacetate + Acetyl-CoA. Reaction R00354. No gene is listed for this step.

Further reactions:
  10-Formyltetrahydrofolate => 5,10-Methenyltetrahydrofolate. 5,10-Methenyltetrahydrofolate + H2O <=> 10-Formyltetrahydrofolate + H+ (R01655, EC 3.5.4.9). Catalysed by methylenetetrahydrofolate dehydrogenase (NADP+) / methenyltetrahydrofolate cyclohydrolase: folD (ONI09_05195).
  5,10-Methenyltetrahydrofolate => 5,10-Methylenetetrahydrofolate. 5,10-Methylenetetrahydrofolate + NADP+ <=> 5,10-Methenyltetrahydrofolate + NADPH (R01220, EC 1.5.1.5). Catalysed by methylenetetrahydrofolate dehydrogenase (NADP+) / methenyltetrahydrofolate cyclohydrolase: folD.

The pathway described above: Carbon fixation pathways in prokaryotes - Wolbachia endosymbiont of Drosophila pseudotakahashii
KEGG pathway wev00720
Class: Metabolism > Energy metabolism
